Pathway: Fatty acid metabolism - Janthinobacterium aestuarii
KEGG pathway jae01212
Organism: Janthinobacterium aestuarii (Prokaryotes > Bacteria > Betaproteobacteria > Janthinobacterium)
The steps and any description are KEGG's general ones. This genome's genes are matched to them by orthology.
Only part of this genome's gene assignments is listed here.
Class: Pathway map

[Fatty acid biosynthesis, elongation (module M00083, complete in this genome)]
1) Acetyl-[acyl-carrier protein] + Malonyl-[acyl-carrier protein] => Acetoacetyl-[acp]. Reaction R04355.
2) Acetoacetyl-[acp] => (3R)-3-Hydroxybutanoyl-[acyl-carrier protein]. (3R)-3-Hydroxybutanoyl-[acyl-carrier protein] + NADP+ <=> Acetoacetyl-[acp] + NADPH + H+ (R04533, EC 1.1.1.100). Catalysed by 3-oxoacyl-[acyl-carrier protein] reductase: fabG (OPV09_22205).
3) (3R)-3-Hydroxybutanoyl-[acyl-carrier protein] => But-2-enoyl-[acyl-carrier protein]. (3R)-3-Hydroxybutanoyl-[acyl-carrier protein] <=> But-2-enoyl-[acyl-carrier protein] + H2O (R04428, EC 4.2.1.59). Catalysed by 3-hydroxyacyl-[acyl-carrier-protein] dehydratase: fabZ (OPV09_13320).
4) But-2-enoyl-[acyl-carrier protein] => Butyryl-[acp]. Butyryl-[acp] + NAD+ <=> But-2-enoyl-[acyl-carrier protein] + NADH + H+ (R04429, EC 1.3.1.9). Catalysed by enoyl-[acyl-carrier protein] reductase I: fabI (OPV09_20380), fabI (OPV09_26165). Alternatively: Butyryl-[acp] + NADP+ <=> But-2-enoyl-[acyl-carrier protein] + NADPH + H+ (R04430, EC 1.3.1.10). Catalysed by enoyl-[acyl-carrier protein] reductase I: fabI.
5) Butyryl-[acp] + Malonyl-[acyl-carrier protein] => 3-Oxohexanoyl-[acp]. Reaction R04952.
6) 3-Oxohexanoyl-[acp] => (3R)-3-Hydroxyhexanoyl-[acyl-carrier protein]. (3R)-3-Hydroxyhexanoyl-[acyl-carrier protein] + NADP+ <=> 3-Oxohexanoyl-[acp] + NADPH + H+ (R04953, EC 1.1.1.100). Catalysed by 3-oxoacyl-[acyl-carrier protein] reductase: fabG.
7) (3R)-3-Hydroxyhexanoyl-[acyl-carrier protein] => trans-Hex-2-enoyl-[acp]. (3R)-3-Hydroxyhexanoyl-[acyl-carrier protein] <=> trans-Hex-2-enoyl-[acp] + H2O (R04954, EC 4.2.1.59). Catalysed by 3-hydroxyacyl-[acyl-carrier-protein] dehydratase: fabZ.
8) trans-Hex-2-enoyl-[acp] => Hexanoyl-[acp]. Hexanoyl-[acp] + NAD+ <=> trans-Hex-2-enoyl-[acp] + NADH + H+ (R04955, EC 1.3.1.9). Catalysed by enoyl-[acyl-carrier protein] reductase I: fabI. Alternatively: Hexanoyl-[acp] + NADP+ <=> trans-Hex-2-enoyl-[acp] + NADPH + H+ (R04956, EC 1.3.1.10). Catalysed by enoyl-[acyl-carrier protein] reductase I: fabI.
9) Hexanoyl-[acp] + Malonyl-[acyl-carrier protein] => 3-Oxooctanoyl-[acp]. Reaction R04957.
10) 3-Oxooctanoyl-[acp] => (3R)-3-Hydroxyoctanoyl-[acyl-carrier protein]. (3R)-3-Hydroxyoctanoyl-[acyl-carrier protein] + NADP+ <=> 3-Oxooctanoyl-[acp] + NADPH + H+ (R04536, EC 1.1.1.100). Catalysed by 3-oxoacyl-[acyl-carrier protein] reductase: fabG.
11) (3R)-3-Hydroxyoctanoyl-[acyl-carrier protein] => trans-Oct-2-enoyl-[acp]. (3R)-3-Hydroxyoctanoyl-[acyl-carrier protein] <=> trans-Oct-2-enoyl-[acp] + H2O (R04537, EC 4.2.1.59). Catalysed by 3-hydroxyacyl-[acyl-carrier-protein] dehydratase: fabZ.
12) trans-Oct-2-enoyl-[acp] => Octanoyl-[acp]. Octanoyl-[acp] + NAD+ <=> trans-Oct-2-enoyl-[acp] + NADH + H+ (R04958, EC 1.3.1.9). Catalysed by enoyl-[acyl-carrier protein] reductase I: fabI. Alternatively: Octanoyl-[acp] + NADP+ <=> trans-Oct-2-enoyl-[acp] + NADPH + H+ (R04959, EC 1.3.1.10). Catalysed by enoyl-[acyl-carrier protein] reductase I: fabI.
13) Octanoyl-[acp] + Malonyl-[acyl-carrier protein] => 3-Oxodecanoyl-[acp]. Reaction R04960.
14) 3-Oxodecanoyl-[acp] => (3R)-3-Hydroxydecanoyl-[acyl-carrier protein]. (3R)-3-Hydroxydecanoyl-[acyl-carrier protein] + NADP+ <=> 3-Oxodecanoyl-[acp] + NADPH (R04534, EC 1.1.1.100). Catalysed by 3-oxoacyl-[acyl-carrier protein] reductase: fabG.
15) (3R)-3-Hydroxydecanoyl-[acyl-carrier protein] => trans-Dec-2-enoyl-[acp]. (3R)-3-Hydroxydecanoyl-[acyl-carrier protein] <=> trans-Dec-2-enoyl-[acp] + H2O (R04535, EC 4.2.1.59). Catalysed by 3-hydroxyacyl-[acyl-carrier-protein] dehydratase: fabZ.
16) trans-Dec-2-enoyl-[acp] => Decanoyl-[acp]. Decanoyl-[acp] + NAD+ <=> trans-Dec-2-enoyl-[acp] + NADH + H+ (R04961, EC 1.3.1.9). Catalysed by enoyl-[acyl-carrier protein] reductase I: fabI. Alternatively: Decanoyl-[acp] + NADP+ <=> trans-Dec-2-enoyl-[acp] + NADPH + H+ (R04962, EC 1.3.1.10). Catalysed by enoyl-[acyl-carrier protein] reductase I: fabI.
17) Decanoyl-[acp] + Malonyl-[acyl-carrier protein] => 3-Oxododecanoyl-[acp]. Reaction R04963.
18) 3-Oxododecanoyl-[acp] => (3R)-3-Hydroxydodecanoyl-[acyl-carrier protein]. (3R)-3-Hydroxydodecanoyl-[acyl-carrier protein] + NADP+ <=> 3-Oxododecanoyl-[acp] + NADPH + H+ (R04964, EC 1.1.1.100). Catalysed by 3-oxoacyl-[acyl-carrier protein] reductase: fabG.
19) (3R)-3-Hydroxydodecanoyl-[acyl-carrier protein] => trans-Dodec-2-enoyl-[acp]. (3R)-3-Hydroxydodecanoyl-[acyl-carrier protein] <=> trans-Dodec-2-enoyl-[acp] + H2O (R04965, EC 4.2.1.59). Catalysed by 3-hydroxyacyl-[acyl-carrier-protein] dehydratase: fabZ.
20) trans-Dodec-2-enoyl-[acp] => Dodecanoyl-[acyl-carrier protein]. Dodecanoyl-[acyl-carrier protein] + NAD+ <=> trans-Dodec-2-enoyl-[acp] + NADH + H+ (R04724, EC 1.3.1.9). Catalysed by enoyl-[acyl-carrier protein] reductase I: fabI. Alternatively: Dodecanoyl-[acyl-carrier protein] + NADP+ <=> trans-Dodec-2-enoyl-[acp] + NADPH + H+ (R04725, EC 1.3.1.10). Catalysed by enoyl-[acyl-carrier protein] reductase I: fabI.
21) Dodecanoyl-[acyl-carrier protein] + Malonyl-[acyl-carrier protein] => 3-Oxotetradecanoyl-[acp]. Reaction R04726.
22) 3-Oxotetradecanoyl-[acp] => (3R)-3-Hydroxytetradecanoyl-[acyl-carrier protein]. (3R)-3-Hydroxytetradecanoyl-[acyl-carrier protein] + NADP+ <=> 3-Oxotetradecanoyl-[acp] + NADPH + H+ (R04566, EC 1.1.1.100). Catalysed by 3-oxoacyl-[acyl-carrier protein] reductase: fabG.
23) (3R)-3-Hydroxytetradecanoyl-[acyl-carrier protein] => trans-Tetradec-2-enoyl-[acp]. (3R)-3-Hydroxytetradecanoyl-[acyl-carrier protein] <=> trans-Tetradec-2-enoyl-[acp] + H2O (R04568, EC 4.2.1.59). Catalysed by 3-hydroxyacyl-[acyl-carrier-protein] dehydratase: fabZ.
24) trans-Tetradec-2-enoyl-[acp] => Tetradecanoyl-[acp]. Tetradecanoyl-[acp] + NAD+ <=> trans-Tetradec-2-enoyl-[acp] + NADH + H+ (R04966, EC 1.3.1.9). Catalysed by enoyl-[acyl-carrier protein] reductase I: fabI. Alternatively: Tetradecanoyl-[acp] + NADP+ <=> trans-Tetradec-2-enoyl-[acp] + NADPH + H+ (R04967, EC 1.3.1.10). Catalysed by enoyl-[acyl-carrier protein] reductase I: fabI.
25) Tetradecanoyl-[acp] + Malonyl-[acyl-carrier protein] => 3-Oxohexadecanoyl-[acp]. Reaction R04968.
26) 3-Oxohexadecanoyl-[acp] => (3R)-3-Hydroxypalmitoyl-[acyl-carrier protein]. (3R)-3-Hydroxypalmitoyl-[acyl-carrier protein] + NADP+ <=> 3-Oxohexadecanoyl-[acp] + NADPH + H+ (R04543, EC 1.1.1.100). Catalysed by 3-oxoacyl-[acyl-carrier protein] reductase: fabG.
27) (3R)-3-Hydroxypalmitoyl-[acyl-carrier protein] => trans-Hexadec-2-enoyl-[acp]. (3R)-3-Hydroxypalmitoyl-[acyl-carrier protein] <=> trans-Hexadec-2-enoyl-[acp] + H2O (R04544, EC 4.2.1.59). Catalysed by 3-hydroxyacyl-[acyl-carrier-protein] dehydratase: fabZ.
28) trans-Hexadec-2-enoyl-[acp] => Hexadecanoyl-[acp]. Hexadecanoyl-[acp] + NAD+ <=> trans-Hexadec-2-enoyl-[acp] + NADH + H+ (R04969, EC 1.3.1.9). Catalysed by enoyl-[acyl-carrier protein] reductase I: fabI. Alternatively: Hexadecanoyl-[acp] + NADP+ <=> trans-Hexadec-2-enoyl-[acp] + NADPH + H+ (R04970, EC 1.3.1.10). Catalysed by enoyl-[acyl-carrier protein] reductase I: fabI.

[Further reactions]
* 3-Oxohexanoyl-CoA <=> Butanoyl-CoA + Acetyl-CoA. Acetyl-CoA + Butanoyl-CoA <=> CoA + 3-Oxohexanoyl-CoA (R01177, EC 2.3.1.9). Catalysed by acetyl-CoA C-acetyltransferase: OPV09_00740.
* Acetoacetyl-CoA <=> Acetyl-CoA. 2 Acetyl-CoA <=> CoA + Acetoacetyl-CoA (R00238, EC 2.3.1.9). Catalysed by acetyl-CoA C-acetyltransferase: OPV09_00740.
* Acetyl-CoA => Malonyl-CoA. ATP + Acetyl-CoA + HCO3- <=> ADP + Orthophosphate + Malonyl-CoA (R00742, EC 6.4.1.2). Catalysed by acetyl-CoA carboxylase, biotin carboxylase subunit: accC (OPV09_25780); acetyl-CoA carboxylase carboxyl transferase subunit beta: accD (OPV09_22520); acetyl-CoA carboxylase biotin carboxyl carrier protein: accB (OPV09_25775).
* Malonyl-CoA => Malonyl-[acyl-carrier protein]. Malonyl-CoA + Acyl-carrier protein <=> CoA + Malonyl-[acyl-carrier protein] (R01626, EC 2.3.1.39). Catalysed by [acyl-carrier-protein] S-malonyltransferase: fabD (OPV09_20305).
* Hexadecanoic acid => Palmitoyl-CoA. ATP + Hexadecanoic acid + CoA <=> AMP + Palmitoyl-CoA + Diphosphate (R01280, EC 6.2.1.3). Catalysed by long-chain-fatty-acid---CoA ligase: OPV09_11975, OPV09_28160.
* 3-Oxostearoyl-[acp] => (3R)-3-Hydroxyoctadecanoyl-[acyl-carrier protein]. 3-Oxostearoyl-[acp] + NADPH + H+ <=> (3R)-3-Hydroxyoctadecanoyl-[acyl-carrier protein] + NADP+ (R07763, EC 1.1.1.100). Catalysed by 3-oxoacyl-[acyl-carrier protein] reductase: fabG.
* (3R)-3-Hydroxyoctadecanoyl-[acyl-carrier protein] => (2E)-Octadecenoyl-[acp]. (3R)-3-Hydroxyoctadecanoyl-[acyl-carrier protein] <=> (2E)-Octadecenoyl-[acp] + H2O (R07764, EC 2.3.1.-, 4.2.1.-). Catalysed by 3-hydroxyacyl-[acyl-carrier-protein] dehydratase: fabZ.
* (2E)-Octadecenoyl-[acp] => Octadecanoyl-[acyl-carrier protein]. (2E)-Octadecenoyl-[acp] + NADH + H+ <=> Octadecanoyl-[acyl-carrier protein] + NAD+ (R07765, EC 1.3.1.9). Catalysed by enoyl-[acyl-carrier protein] reductase I: fabI.

[Modules complete in this genome]
* beta-Oxidation, acyl-CoA synthesis (M00086)
* Fatty acid biosynthesis, elongation (M00083)
